Cysteine Metabolism in an organism or community that the file does not name
Subsystem of target_model_Cluster03_t1pks_t3pks_nrps (kaist-sbml/gem), a genome-scale metabolic model of an organism or community that the file does not name. It holds 11 reactions and 20 genes.

1. alanyl aminopeptidase (cys-gly) (AMPTASECG), EC 3.4.11.1, 3.4.11.2, 3.4.11.23
   H2O + Cys-Gly => L-Cysteine + Glycine  (cytoplasm)
   Genes: SVEN_RS11905 or SVEN_RS11955 or SVEN_RS08090 or SVEN_RS11905 or SVEN_RS11955 or SVEN_RS08090

2. Cysteine Desulfhydrase (CYSDS), EC 4.4.1.1, 4.4.1.28, 4.4.1.8
   L-Cysteine + H2O => Hydrogen sulfide + Pyruvate + Ammonium  (cytoplasm)
   Genes: SVEN_RS16875 or SVEN_RS17680 or SVEN_RS18275 or SVEN_RS20195 or SVEN_RS22905

3. cysteine synthase (CYSS), EC 2.5.1.47, 2.5.1.65
   Hydrogen sulfide + O-Acetyl-L-serine => H+ + Acetate + L-Cysteine  (cytoplasm)
   Genes: SVEN_RS36570 or SVEN_RS13120 or SVEN_RS31045 or SVEN_RS13985

4. cystathionine beta-synthase (CYSTS), EC 4.2.1.22
   L-Serine + L-Homocysteine => L-Cystathionine + H2O  (cytoplasm)
   Genes: SVEN_RS13120 or SVEN_RS31045 or SVEN_RS13985

5. cystathionine g-lyase (CYSTGL), EC 4.4.1.1
   L-Cystathionine + H2O => L-Cysteine + Ammonium + 2-Oxobutanoate  (cytoplasm)
   Genes: SVEN_RS17680 or SVEN_RS18275 or SVEN_RS20195 or SVEN_RS22905

6. Sulfate adenyltransferase (SADT2), EC 2.7.7.4
   ATP + GTP + Sulfate + H2O => Adenosine 5'-phosphosulfate + Phosphate + GDP + Diphosphate  (cytoplasm)
   Genes: SVEN_RS29355 and SVEN_RS29360

7. adenylyl-sulfate kinase (ADSK), EC 2.7.1.25
   ATP + Adenosine 5'-phosphosulfate => 3'-Phosphoadenylyl sulfate + H+ + ADP  (cytoplasm)
   Genes: SVEN_RS29365

8. phosphoadenylyl-sulfate reductase (thioredoxin) (PAPSR), EC 1.8.4.8
   Reduced thioredoxin + 3'-Phosphoadenylyl sulfate => Oxidized thioredoxin + 2 H+ + Sulfite + Adenosine 3',5'-bisphosphate  (cytoplasm)
   Genes: (SVEN_RS34085 and SVEN_RS29370) or SVEN_RS25260 or SVEN_RS18115 or SVEN_RS25260 or SVEN_RS18115

9. 3',5'-bisphosphate nucleotidase (BPNT), EC 3.1.3.7, 3.1.3.97
   H2O + Adenosine 3',5'-bisphosphate => AMP + Phosphate  (cytoplasm)

10. sulfite reductase (NADPH2) (SULRi)
   5 H+ + 3 NADPH + Sulfite => 3 NADP+ + Hydrogen sulfide + 3 H2O  (cytoplasm)
   Genes: SVEN_RS29375

11. phosphoadenylyl-sulfate reductase (mycothiol) (PAPSR3)
   2 mycothiol (reduced) + 3'-Phosphoadenylyl sulfate => 2 H+ + Adenosine 3',5'-bisphosphate + Sulfite + mycothiol (oxidized - dimer)  (cytoplasm)
   Genes: SVEN_RS29370